Alcanivorax-pacificus (paromita98/RECONSTRUCTION-OF-GENOME-SCALE-METABOLIC-MODEL): purine deoxyribonucleosides salvage
Organism: Isoalcanivorax pacificus
17 reactions and 4 genes.

reaction | equation | compartment | EC | gene rule | PMID
ATP:2'-deoxy-5-hydroxymethylcytidine-5'-diphosphate phosphotransferase | ATP + 2'-Deoxy-5-hydroxymethylcytidine-5'-diphosphate ⇌ ADP + 2'-Deoxy-5-hydroxymethylcytidine-5'-triphosphate | cytosol | 2.7.4.6 | NZ_CP004387_1_794327_794755 | -
ATP:5-hydroxymethyldeoxycytidylate phosphotransferase | ADP + 2'-Deoxy-5-hydroxymethylcytidine-5'-diphosphate ⇌ H+ + ATP + 5-Hydroxymethyldeoxycytidylate | cytosol | 2.7.4.13, 2.7.4.12 | NZ_CP004387_1_64233_63628 | -
ATP:UDP phosphotransferase | ATP + UDP ⇌ ADP + UTP | cytosol | 2.7.4.6 | NZ_CP004387_1_794327_794755 | -
ATP:GDP phosphotransferase | ATP + GDP ⇌ ADP + GTP | cytosol | 2.7.4.6 | NZ_CP004387_1_794327_794755 | -
ATP:nucleoside-diphosphate phosphotransferase | ATP + NDP ⇌ ADP + NTP | cytosol | 2.7.4.6 | NZ_CP004387_1_794327_794755 | -
ATP:CDP phosphotransferase | ATP + CDP ⇌ ADP + CTP | cytosol | 2.7.4.6 | NZ_CP004387_1_794327_794755 | -
ATP:IDP phosphotransferase | ATP + IDP ⇌ ADP + ITP | cytosol | 2.7.4.6 | NZ_CP004387_1_794327_794755 | -
ATP:dAMP phosphotransferase | H+ + ATP + dAMP ⇌ ADP + dADP | cytosol | 2.7.4.3 | NZ_CP004387_1_2790379_2789732 or NZ_CP004387_1_64233_63628 | -
ATP:dADP phosphotransferase | ATP + dADP ⇌ ADP + dATP | cytosol | 2.7.4.6 | NZ_CP004387_1_794327_794755 | -
ATP:(d)GMP phosphotransferase | H+ + ATP + dGMP ⇌ ADP + dGDP | cytosol | 2.7.4.8 | NZ_CP004387_1_64233_63628 | -
ATP:dGDP phosphotransferase | ATP + dGDP ⇌ ADP + dGTP | cytosol | 2.7.4.6 | NZ_CP004387_1_794327_794755 | -
ATP:dTMP phosphotransferase | H+ + ATP + dTMP ⇌ ADP + dTDP | cytosol | 2.7.4.12, 2.7.4.13, 2.7.4.9 | NZ_CP004387_1_1883218_1883832 or NZ_CP004387_1_64233_63628 | -
ATP:dTDP phosphotransferase | ATP + dTDP ⇌ ADP + TTP | cytosol | 2.7.4.6 | NZ_CP004387_1_794327_794755 | -
ATP:dCDP phosphotransferase | ATP + dCDP ⇌ ADP + dCTP | cytosol | 2.7.4.6 | NZ_CP004387_1_794327_794755 | -
ATP:dUDP phosphotransferase | ATP + dUDP ⇌ ADP + dUTP | cytosol | 2.7.4.6 | NZ_CP004387_1_794327_794755 | -
ATP:dIDP phosphotransferase | ATP + dIDP ⇌ ADP + dITP | cytosol | 2.7.4.6 | NZ_CP004387_1_794327_794755 | -
ATP:deoxynucleoside 5'-phosphotransferase | ATP + Deoxynucleoside ⇌ ADP + Deoxynucleoside 5'-phosphate | cytosol | 2.7.1.74, 2.7.1.113, 2.7.1.145 | - | -

Genes: NZ_CP004387_1_794327_794755, NZ_CP004387_1_64233_63628, NZ_CP004387_1_2790379_2789732, NZ_CP004387_1_1883218_1883832